Path2Models BMID000000142594: Biosynthesis of siderophore group nonribosomal peptides
Organism: Pseudomonas aeruginosa B136-33
1 reaction and 1 gene.
The model assigns no subsystems; reactions are grouped by the KEGG pathway of their KEGG reaction, so a group may be only a fragment of its pathway. Arrows are two-way because the pipeline did not curate directions.

reaction | equation | compartment | EC | gene rule | PMID
MNXR9228_i: isochorismate pyruvate-lyase (salicylate-forming) | pyruvate + salicylate <=> isochorismate(2-) | intracellular | 4.2.99.21 | G655_03555 | -